Pathway: Propanoate metabolism - Acinetobacter sp. C26M
KEGG pathway accz00640
Organism: Acinetobacter sp. C26M
Projected from a reference pathway through KEGG orthologs, so not all of it need apply to this organism.
Only part of this genome's gene assignments is listed here.
Class: Metabolism > Carbohydrate metabolism

Reactions:
Propenoyl-CoA <=> 3-Hydroxypropionyl-CoA. 3-Hydroxypropionyl-CoA <=> Propenoyl-CoA + H2O (R03045, EC 4.2.1.17). Catalysed by 3-hydroxyacyl-CoA dehydrogenase / enoyl-CoA hydratase / 3-hydroxybutyryl-CoA epimerase / enoyl-CoA isomerase: fadB (NDN11_16505).
(2S,3R)-3-Hydroxybutane-1,2,3-tricarboxylate <=> Succinate. (2S,3R)-3-Hydroxybutane-1,2,3-tricarboxylate <=> Pyruvate + Succinate (R00409, EC 4.1.3.30). Catalysed by methylisocitrate lyase: prpB (NDN11_17595).
Propanoyl phosphate <=> Propanoyl-CoA. Propanoyl-CoA + Orthophosphate <=> Propanoyl phosphate + CoA (R00921, EC 2.3.1.8). Catalysed by phosphate acetyltransferase: pta (NDN11_02455).
Enzyme N6-(dihydrolipoyl)lysine => Enzyme N6-(lipoyl)lysine. Enzyme N6-(dihydrolipoyl)lysine + NAD+ <=> Enzyme N6-(lipoyl)lysine + NADH + H+ (R07618, EC 1.8.1.4). Catalysed by dihydrolipoyl dehydrogenase: lpdA (NDN11_13990).
Propanoate <=> Propanoyl phosphate. ATP + Propanoate <=> ADP + Propanoyl phosphate (R01353, EC 2.7.2.1). Catalysed by acetate kinase: NDN11_02460.
Acetyl-CoA => Malonyl-CoA. ATP + Acetyl-CoA + HCO3- <=> ADP + Orthophosphate + Malonyl-CoA (R00742, EC 6.4.1.2). Catalysed by acetyl-CoA carboxylase, biotin carboxylase subunit: accC (NDN11_10120); acetyl-CoA carboxylase carboxyl transferase subunit beta: accD (NDN11_15035).
Succinate <=> Succinyl-CoA. ATP + Succinate + CoA <=> ADP + Orthophosphate + Succinyl-CoA (R00405, EC 6.2.1.5). Catalysed by succinyl-CoA synthetase alpha subunit: sucD (NDN11_13980); succinyl-CoA synthetase beta subunit: sucC (NDN11_13985).
